bin8.mdl (vicru93/Community-scale-metabolic-modelling-in-AD): Galactose metabolism
Organism: an organism or community that the file does not name
16 reactions and 18 genes.
The model file names no subsystems; reactions are grouped by the subsystem or pathway that their identifiers have in BiGG, VMH, KEGG or MetaCyc, so a group may be only a fragment of its pathway.

1. UTP:D-Tagatose 6-phosphate 1-phosphotransferase, EC 2.7.1.11
   UTP + D-Tagatose 6-phosphate => UDP + H+ + D-Tagatose 1,6-biphosphate  (cytosol)
   Genes: bin8_SPAdes_re-assembly_contigs.fa_assembly.RAST.CDS.1547_mRNA and bin8_SPAdes_re-assembly_contigs.fa_assembly.RAST.CDS.670_mRNA and bin8_SPAdes_re-assembly_contigs.fa_assembly.RAST.CDS.670 and bin8_SPAdes_re-assembly_contigs.fa_assembly.RAST.CDS.151_mRNA and bin8_SPAdes_re-assembly_contigs.fa_assembly.RAST.CDS.1547 and bin8_SPAdes_re-assembly_contigs.fa_assembly.RAST.CDS.151
   KEGG R03238; MetaNetX MNXR108040

2. ATP:D-tagatose-6-phosphate 1-phosphotransferase, EC 2.7.1.144, 2.7.1.56, 2.7.1.11
   ATP + D-Tagatose 6-phosphate <=> ADP + H+ + D-Tagatose 1,6-biphosphate  (cytosol)
   Genes: bin8_SPAdes_re-assembly_contigs.fa_assembly.RAST.CDS.1547_mRNA and bin8_SPAdes_re-assembly_contigs.fa_assembly.RAST.CDS.670_mRNA and bin8_SPAdes_re-assembly_contigs.fa_assembly.RAST.CDS.670 and bin8_SPAdes_re-assembly_contigs.fa_assembly.RAST.CDS.151_mRNA and bin8_SPAdes_re-assembly_contigs.fa_assembly.RAST.CDS.1547 and bin8_SPAdes_re-assembly_contigs.fa_assembly.RAST.CDS.151
   Rhea 12423, 12421; KEGG R03236; MetaNetX MNXR102509

3. ITP:D-Tagatose 6-phosphate 1-phosphotransferase, EC 2.7.1.11
   ITP + D-Tagatose 6-phosphate <=> H+ + IDP + D-Tagatose 1,6-biphosphate  (cytosol)
   Genes: bin8_SPAdes_re-assembly_contigs.fa_assembly.RAST.CDS.1547_mRNA and bin8_SPAdes_re-assembly_contigs.fa_assembly.RAST.CDS.670_mRNA and bin8_SPAdes_re-assembly_contigs.fa_assembly.RAST.CDS.670 and bin8_SPAdes_re-assembly_contigs.fa_assembly.RAST.CDS.151_mRNA and bin8_SPAdes_re-assembly_contigs.fa_assembly.RAST.CDS.1547 and bin8_SPAdes_re-assembly_contigs.fa_assembly.RAST.CDS.151
   KEGG R03239; MetaNetX MNXR108041

4. 3-O-alpha-D-Galactosyl-1D-myo-inositol galactohydrolase, EC 3.2.1.22
   H2O + Galactinol <=> Galactose + L-Inositol  (cytosol)
   Genes: bin8_SPAdes_re-assembly_contigs.fa_assembly.RAST.CDS.1034 and bin8_SPAdes_re-assembly_contigs.fa_assembly.RAST.CDS.1034_mRNA
   KEGG R06093, R01194; MetaNetX MNXR99984

5. Epimelibiose galactohydrolase, EC 3.2.1.22
   H2O + Epimelibiose <=> Galactose + D-Mannose  (cytosol)
   Genes: bin8_SPAdes_re-assembly_contigs.fa_assembly.RAST.CDS.1034 and bin8_SPAdes_re-assembly_contigs.fa_assembly.RAST.CDS.1034_mRNA
   KEGG R06142, R01329; MetaNetX MNXR97918

6. melibiose galactohydrolase, EC 3.2.1.22
   H2O + Melibiose <=> D-Glucose + Galactose  (cytosol)
   Genes: bin8_SPAdes_re-assembly_contigs.fa_assembly.RAST.CDS.1034 and bin8_SPAdes_re-assembly_contigs.fa_assembly.RAST.CDS.1034_mRNA
   Rhea 28666; KEGG R01101, R06091; MetaNetX MNXR97317, MNXR140007

7. Galactosylglycerol galactohydrolase, EC 3.2.1.22
   H2O + Galactosylglycerol <=> Glycerol + Galactose  (cytosol)
   Genes: bin8_SPAdes_re-assembly_contigs.fa_assembly.RAST.CDS.1034 and bin8_SPAdes_re-assembly_contigs.fa_assembly.RAST.CDS.1034_mRNA
   KEGG R01104; MetaNetX MNXR138478, MNXR100115

8. ATP:D-galactose 1-phosphotransferase, EC 2.7.1.6
   ATP + Galactose => ADP + H+ + D-Galactose 1-phosphate  (cytosol)
   Genes: bin8_SPAdes_re-assembly_contigs.fa_assembly.RAST.CDS.515_mRNA and bin8_SPAdes_re-assembly_contigs.fa_assembly.RAST.CDS.515
   KEGG R01092; MetaNetX MNXR99985

9. ATP:D-galactose 1-phosphotransferase, EC 2.7.1.6
   ATP + alpha-D-Galactose <=> ADP + H+ + D-Galactose 1-phosphate  (cytosol)
   Genes: bin8_SPAdes_re-assembly_contigs.fa_assembly.RAST.CDS.515_mRNA and bin8_SPAdes_re-assembly_contigs.fa_assembly.RAST.CDS.515
   Rhea 13556; KEGG R01092

10. Melibiitol galactohydrolase, EC 3.2.1.22
   H2O + Melibiitol <=> Galactose + Sorbitol  (cytosol)
   Genes: bin8_SPAdes_re-assembly_contigs.fa_assembly.RAST.CDS.1034 and bin8_SPAdes_re-assembly_contigs.fa_assembly.RAST.CDS.1034_mRNA
   KEGG R02926; MetaNetX MNXR101463

11. Lactose galactohydrolase, EC 3.2.1.108, 3.2.1.23
   H2O + LACT <=> Galactose + ALPHA-D-GLUCOSE  (cytosol)
   Genes: bin8_SPAdes_re-assembly_contigs.fa_assembly.RAST.CDS.339 and bin8_SPAdes_re-assembly_contigs.fa_assembly.RAST.CDS.339_mRNA
   KEGG R01678, R06098; MetaNetX MNXR101023

12. CTP:D-Tagatose 6-phosphate 1-phosphotransferase, EC 2.7.1.11
   CTP + D-Tagatose 6-phosphate => H+ + CDP + D-Tagatose 1,6-biphosphate  (cytosol)
   Genes: bin8_SPAdes_re-assembly_contigs.fa_assembly.RAST.CDS.1547_mRNA and bin8_SPAdes_re-assembly_contigs.fa_assembly.RAST.CDS.670_mRNA and bin8_SPAdes_re-assembly_contigs.fa_assembly.RAST.CDS.670 and bin8_SPAdes_re-assembly_contigs.fa_assembly.RAST.CDS.151_mRNA and bin8_SPAdes_re-assembly_contigs.fa_assembly.RAST.CDS.1547 and bin8_SPAdes_re-assembly_contigs.fa_assembly.RAST.CDS.151
   KEGG R03237; MetaNetX MNXR108039

13. UDPglucose 4-epimerase, EC 5.1.3.2
   UDP-glucose <=> UDP-galactose  (cytosol)
   Genes: bin8_SPAdes_re-assembly_contigs.fa_assembly.RAST.CDS.580_mRNA and bin8_SPAdes_re-assembly_contigs.fa_assembly.RAST.CDS.580 and bin8_SPAdes_re-assembly_contigs.fa_assembly.RAST.CDS.1738 and bin8_SPAdes_re-assembly_contigs.fa_assembly.RAST.CDS.175 and bin8_SPAdes_re-assembly_contigs.fa_assembly.RAST.CDS.175_mRNA and bin8_SPAdes_re-assembly_contigs.fa_assembly.RAST.CDS.1738_mRNA
   Rhea 22171; KEGG R00291; MetaNetX MNXR138907, MNXR105057

14. a-galactosidase (stachyose), EC 3.2.1.22
   H2O + Stachyose => Galactose + Melitose  (cytosol)
   Genes: bin8_SPAdes_re-assembly_contigs.fa_assembly.RAST.CDS.1034 and bin8_SPAdes_re-assembly_contigs.fa_assembly.RAST.CDS.1034_mRNA
   KEGG R06152, R03634; MetaNetX MNXR100010

15. Raffinose galactohydrolase, EC 3.2.1.22
   H2O + Melitose => Sucrose + Galactose  (cytosol)
   Genes: bin8_SPAdes_re-assembly_contigs.fa_assembly.RAST.CDS.1034 and bin8_SPAdes_re-assembly_contigs.fa_assembly.RAST.CDS.1034_mRNA
   KEGG R06070, R01103; MetaNetX MNXR103419

16. rxn03838, EC 3.2.1.22
   H2O + Manninotriose => Galactose + Melibiose  (cytosol)
   Genes: bin8_SPAdes_re-assembly_contigs.fa_assembly.RAST.CDS.1034 and bin8_SPAdes_re-assembly_contigs.fa_assembly.RAST.CDS.1034_mRNA
   KEGG R05549, R06096; MetaNetX MNXR101747

Genes: bin8_SPAdes_re-assembly_contigs.fa_assembly.RAST.CDS.1547_mRNA, bin8_SPAdes_re-assembly_contigs.fa_assembly.RAST.CDS.670_mRNA, bin8_SPAdes_re-assembly_contigs.fa_assembly.RAST.CDS.670, bin8_SPAdes_re-assembly_contigs.fa_assembly.RAST.CDS.151_mRNA, bin8_SPAdes_re-assembly_contigs.fa_assembly.RAST.CDS.1547, bin8_SPAdes_re-assembly_contigs.fa_assembly.RAST.CDS.151, bin8_SPAdes_re-assembly_contigs.fa_assembly.RAST.CDS.1034, bin8_SPAdes_re-assembly_contigs.fa_assembly.RAST.CDS.1034_mRNA, bin8_SPAdes_re-assembly_contigs.fa_assembly.RAST.CDS.580_mRNA, bin8_SPAdes_re-assembly_contigs.fa_assembly.RAST.CDS.580, bin8_SPAdes_re-assembly_contigs.fa_assembly.RAST.CDS.1738, bin8_SPAdes_re-assembly_contigs.fa_assembly.RAST.CDS.175, bin8_SPAdes_re-assembly_contigs.fa_assembly.RAST.CDS.175_mRNA, bin8_SPAdes_re-assembly_contigs.fa_assembly.RAST.CDS.1738_mRNA, bin8_SPAdes_re-assembly_contigs.fa_assembly.RAST.CDS.515_mRNA, bin8_SPAdes_re-assembly_contigs.fa_assembly.RAST.CDS.515, bin8_SPAdes_re-assembly_contigs.fa_assembly.RAST.CDS.339, bin8_SPAdes_re-assembly_contigs.fa_assembly.RAST.CDS.339_mRNA